Path2Models BMID000000140461: Atrazine degradation
Organism: Kangiella koreensis (strain DSM 16069 / KCTC 12182 / SW-125)
1 reaction and 1 gene.
The model assigns no subsystems; reactions are grouped by the KEGG pathway of their KEGG reaction, so a group may be only a fragment of its pathway. Arrows are two-way because the pipeline did not curate directions.

- 3 H(+) + urea-1-carboxylate + H2O <-> 2 CO(2) + 2 NH4(+) in the intracellular. urea-1-carboxylate amidohydrolase (EC 3.5.1.54), encoded by MetaCyc_GHCO_573_MONOMER.